Valine, leucine and isoleucine biosynthesis in Linum usitatissimum
Subsystem of Linum_usitatissimum_SEED_model (dengxiao01/model_contorl), a genome-scale metabolic model of Linum usitatissimum. It holds 8 reactions and 17 genes.
The model file names no subsystems; reactions are grouped by the subsystem or pathway that their identifiers have in BiGG, VMH, KEGG or MetaCyc, so a group may be only a fragment of its pathway.

- 3-Isopropylmalate <=> H2O + 2-Isopropylmaleate in the stroma_0. 3-Isopropylmalate hydro-lyase (EC 4.2.1.33), encoded by (Lus10043129 or Lus10014463 or Lus10032620) or (Lus10007804 or Lus10028964 or Lus10007488).
- 2-Isopropylmalate <=> H2O + 2-Isopropylmaleate in the stroma_0. 2-Isopropylmalate hydro-lyase (EC 4.2.1.33), encoded by (Lus10043129 or Lus10014463 or Lus10032620) or (Lus10007804 or Lus10028964 or Lus10007488).
- NAD + 3-Isopropylmalate <=> NADH + H+ + 2-isopropyl-3-oxosuccinate in the stroma_0. 3-Isopropylmalate:NAD+ oxidoreductase (EC 1.1.1.85), encoded by Lus10041077 or Lus10030344.
- H+ + 2-isopropyl-3-oxosuccinate => CO2 + 4MOP in the stroma_0. 2-Oxo-4-methyl-3-carboxypentanoate decarboxylation, encoded by unknown gene.
- Pyruvate + H+ + 2-Oxobutyrate => CO2 + 2-Aceto-2-hydroxybutanoate in the stroma_0. pyruvate 2 oxobutanoate acetaldehydetransferase decarboxylating d0 (EC 2.2.1.6), encoded by (Lus10016751 or Lus10035207 or Lus10022446 or Lus10029955) or (Lus10027061 or Lus10025595).
- 2 Pyruvate + H+ => CO2 + (2S)-2-hydroxy-2-methyl-3-oxobutanoate in the stroma_0. pyruvate pyruvate acetaldehydetransferase decarboxylating d0 (EC 2.2.1.6, 4.1.3.18), encoded by (Lus10016751 or Lus10035207 or Lus10022446 or Lus10029955) or (Lus10027061 or Lus10025595).
- 2,3-Dihydroxy-3-methylvalerate => H2O + 3MOP in the stroma_0. 2 3 Dihydroxy 3 methylvalerate dehydratase d0 (EC 4.2.1.9), encoded by Lus10034822 or Lus10033370.
- H2O + Acetyl-CoA + 3-Methyl-2-oxobutanoate => CoA + H+ + 2-Isopropylmalate in the stroma_0. 3 carboxy 3 hydroxy 4 methylpentanoate 3 methyl 2 oxobutanoate lyase CoA acetylating d0 (EC 2.3.3.13, 4.1.3.12), encoded by Lus10019573.